Acaryochloris marina MBIC11017 (bernardnguyen/RetSynth): Histidine metabolism
Organism: Acaryochloris marina MBIC11017
15 reactions and 19 genes.
The model file names no subsystems; reactions are grouped by the subsystem or pathway that their identifiers have in BiGG, VMH, KEGG or MetaCyc, so a group may be only a fragment of its pathway.

1. 5-Amino-2-oxopentanoate:2-oxoglutarate aminotransferase (rxn02320_c), EC 2.6.1.9
   2-Oxoglutarate + L-histidinol-phosphate <=> L-Glutamate + imidazole acetol-phosphate  (cytosol)
   Genes: 329726_._14_._peg_._5323 and 329726_._14_._peg_._5323

2. N-Formimino-L-glutamate formiminohydrolase (rxn01639_c), EC 3.5.3.8
   L-Glutamate + Formamide => H2O + N-Formimino-L-glutamate  (cytosol)
   Genes: 329726_._14_._peg_._5365

3. 5-Formiminotetrahydrofolate:L-glutamate N-formiminotransferase (rxn01641_c), EC 2.1.2.5
   L-Glutamate + 5-Formiminotetrahydrofolate <=> Tetrahydrofolate + N-Formimino-L-glutamate  (cytosol)
   Genes: 329726_._14_._peg_._444

4. 1-(5-phospho-D-ribosyl)-ATP:diphosphate phospho-alpha-D-ribosyl-transferase (rxn00789_c), EC 2.4.2.17
   ATP + PRPP => PPi + H+ + Phosphoribosyl-ATP  (cytosol)
   Genes: 329726_._14_._peg_._3699

5. Phosphoribosyl-ATP pyrophosphohydrolase (rxn02834_c), EC 3.6.1.31
   H2O + Phosphoribosyl-ATP => PPi + 2 H+ + Phosphoribosyl-AMP  (cytosol)
   Genes: (329726_._14_._peg_._2340 or 329726_._14_._peg_._2817) and 329726_._14_._peg_._2340

6. 1-(5-phospho-D-ribosyl)-AMP 1,6-hydrolase (rxn02835_c), EC 3.5.4.19
   H2O + Phosphoribosyl-AMP <=> phosphoribosylformiminoaicar-phosphate  (cytosol)
   Genes: (329726_._14_._peg_._2340 or 329726_._14_._peg_._2817) and 329726_._14_._peg_._2340

7. N-(5'-Phospho-D-ribosylformimino)-5-amino-1- (5''-phospho-D-ribosyl)-4-imidazolecarboxamide ketol-isomerase (rxn03175_c), EC 5.3.1.16
   H+ + phosphoribosylformiminoaicar-phosphate <=> phosphoribulosylformimino-AICAR-phosphate  (cytosol)
   Genes: 329726_._14_._peg_._1353

8. Imidazole-glycerol-3-phosphate synthase (rxn03135_c), EC 2.4.2.-, 4.1.3.-, 4.3.2.10
   L-Glutamine + phosphoribulosylformimino-AICAR-phosphate => L-Glutamate + 2 H+ + D-erythro-imidazol-glycerol-phosphate + AICAR  (cytosol)
   Genes: 329726_._14_._peg_._5376

9. D-erythro-1-(Imidazol-4-yl)glycerol 3-phosphate hydro-lyase (rxn02473_c), EC 4.2.1.19
   D-erythro-imidazol-glycerol-phosphate => H2O + imidazole acetol-phosphate  (cytosol)
   Genes: 329726_._14_._peg_._4723

10. L-Histidinol-phosphate phosphohydrolase (rxn02160_c), EC 3.1.3.15
   H2O + L-histidinol-phosphate => Phosphate + L-Histidinol  (cytosol)
   Genes: (329726_._14_._peg_._506 or 329726_._14_._peg_._5505) or 329726_._14_._peg_._7331

11. L-Histidinol:NAD+ oxidoreductase (rxn02159_c), EC 1.1.1.23
   NAD + L-Histidinol <=> NADH + H+ + L-Histidinal  (cytosol)
   Genes: (329726_._14_._peg_._2672 or 329726_._14_._peg_._3329) or (329726_._14_._peg_._2672 or 329726_._14_._peg_._3329)

12. L-Histidinal:NAD+ oxidoreductase (rxn00863_c), EC 1.1.1.23
   H2O + NAD + L-Histidinal => NADH + 2 H+ + L-Histidine  (cytosol)
   Genes: (329726_._14_._peg_._2672 or 329726_._14_._peg_._3329) or (329726_._14_._peg_._2672 or 329726_._14_._peg_._3329)

13. L-histidine carboxy-lyase (histamine-forming) (rxn00866_c), EC 4.1.1.22, 4.1.1.28
   H+ + L-Histidine <=> CO2 + Histamine  (cytosol)
   Genes: 329726_._14_._peg_._5615 or 329726_._14_._peg_._4218

14. N-Formyl-L-aspartate amidohydrolase (rxn00376_c), EC 3.5.1.15, 3.5.1.8
   H2O + N-Formyl-L-aspartate <=> L-Aspartate + Formate  (cytosol)
   Genes: 329726_._14_._peg_._7

15. Imidazole acetaldehyde:NAD+ oxidoreductase (rxn02853_c), EC 1.2.1.3
   H2O + NAD + Imidazole acetaldehyde => NADH + 2 H+ + 4-Imidazoleacetate  (cytosol)
   Genes: 329726_._14_._peg_._1190 or 329726_._14_._peg_._2874

Genes: 329726_._14_._peg_._5323, 329726_._14_._peg_._3699, 329726_._14_._peg_._506, 329726_._14_._peg_._5505, 329726_._14_._peg_._7331, 329726_._14_._peg_._2672, 329726_._14_._peg_._3329, 329726_._14_._peg_._2340, 329726_._14_._peg_._2817, 329726_._14_._peg_._1353, 329726_._14_._peg_._7, 329726_._14_._peg_._5376, 329726_._14_._peg_._1190, 329726_._14_._peg_._2874, 329726_._14_._peg_._5365, 329726_._14_._peg_._5615, 329726_._14_._peg_._4218, 329726_._14_._peg_._4723, 329726_._14_._peg_._444